AAA028E20 (celawson87/reverseEcology): Phenylalanine, tyrosine and tryptophan biosynthesis
Organism: an organism or community that the file does not name
10 reactions and 9 genes.
The model file names no subsystems; reactions are grouped by the subsystem or pathway that their identifiers have in BiGG, VMH, KEGG or MetaCyc, so a group may be only a fragment of its pathway.

1. Phosphoenolpyruvate:D-erythrose-4-phosphate, EC 2.5.1.54, 4.1.2.15
   H2O + Phosphoenolpyruvate + D-Erythrose4-phosphate -> Phosphate + H+ + DAHP  (cytosol)
   Genes: unknown genes and AAA028E20_CDS_199

2. 2-Dehydro-3-deoxy-D-arabino-heptonate 7-phosphate phosphate-lyase, EC 4.2.3.4
   DAHP -> Phosphate + H+ + 5-Dehydroquinate  (cytosol)
   Genes: AAA028E20_CDS_306

3. 3-Dehydroquinate hydro-lyase, EC 4.2.1.10
   5-Dehydroquinate -> H2O + 3-Dehydroshikimate  (cytosol)
   Genes: AAA028E20_CDS_305

4. Prephenate hydro-lyase (decarboxylating), EC 4.2.1.51, 4.2.1.91
   H+ + Prephenate -> H2O + CO2 + Phenylpyruvate  (cytosol)
   Genes: AAA028E20_CDS_729

5. ATP:shikimate 3-phosphotransferase, EC 2.7.1.71
   ATP + Shikimate <-> ADP + 3-phosphoshikimate  (cytosol)
   Genes: AAA028E20_CDS_307

6. Phosphoenolpyruvate:3-phosphoshikimate, EC 2.5.1.19
   Phosphoenolpyruvate + 3-phosphoshikimate <-> Phosphate + H+ + 5-O--1-Carboxyvinyl-3-phosphoshikimate  (cytosol)
   Genes: AAA028E20_CDS_639

7. 5-O-(1-Carboxyvinyl)-3-phosphoshikimate phosphate-lyase, EC 4.2.3.5
   5-O--1-Carboxyvinyl-3-phosphoshikimate -> Phosphate + H+ + Chorismate  (cytosol)
   Genes: AAA028E20_CDS_308

8. Chorismate pyruvate-lyase (amino-accepting), EC 4.1.3.27
   NH3 + Chorismate -> H2O + Pyruvate + H+ + Anthranilate  (cytosol)
   Genes: AAA028E20_CDS_725 and unknown gene

9. N-(5-Phospho-D-ribosyl)anthranilate:pyrophosphate, EC 2.4.2.18
   Anthranilate + PRPP -> PPi + N-5-phosphoribosyl-anthranilate  (cytosol)
   Genes: AAA028E20_CDS_342

10. Chorismate pyruvate-lyase (amino-accepting), EC 4.1.3.27
   L-Glutamine + Chorismate -> Pyruvate + L-Glutamate + H+ + Anthranilate  (cytosol)
   Genes: AAA028E20_CDS_725 and unknown gene

Genes: AAA028E20_CDS_306, AAA028E20_CDS_199, AAA028E20_CDS_305, AAA028E20_CDS_729, AAA028E20_CDS_725, AAA028E20_CDS_308, AAA028E20_CDS_639, AAA028E20_CDS_307, AAA028E20_CDS_342